# Monobactam biosynthesis - Lysinibacillus sp. PLM2
KEGG pathway lyp00261
Organism: Lysinibacillus sp. PLM2 (Prokaryotes > Bacteria > Bacilli > Lysinibacillus)
Genes are placed on KEGG's reference pathway by orthology. The organism may not use every step.
Class: Metabolism > Biosynthesis of other secondary metabolites

## Reactions
L-Aspartate => 4-Phospho-L-aspartate. ATP + L-Aspartate <=> ADP + 4-Phospho-L-aspartate (R00480, EC 2.7.2.4). Catalysed by aspartate kinase: MTP04_16540, dapG (MTP04_26410).
Pyruvate + L-Aspartate 4-semialdehyde => (2S,4S)-4-Hydroxy-2,3,4,5-tetrahydrodipicolinate. L-Aspartate 4-semialdehyde + Pyruvate <=> (2S,4S)-4-Hydroxy-2,3,4,5-tetrahydrodipicolinate + H2O (R10147, EC 4.3.3.7). Catalysed by 4-hydroxy-tetrahydrodipicolinate synthase: dapA_1 (MTP04_13300), dapA_2 (MTP04_32880).
(2S,4S)-4-Hydroxy-2,3,4,5-tetrahydrodipicolinate => 2,3,4,5-Tetrahydrodipicolinate. 2,3,4,5-Tetrahydrodipicolinate + NAD+ + H2O <=> (2S,4S)-4-Hydroxy-2,3,4,5-tetrahydrodipicolinate + NADH + H+ (R04198, EC 1.17.1.8). Catalysed by 4-hydroxy-tetrahydrodipicolinate reductase: dapB (MTP04_15380), MTP04_16870.
(2S,4S)-4-Hydroxy-2,3,4,5-tetrahydrodipicolinate => 2,3,4,5-Tetrahydrodipicolinate. 2,3,4,5-Tetrahydrodipicolinate + NADP+ + H2O <=> (2S,4S)-4-Hydroxy-2,3,4,5-tetrahydrodipicolinate + NADPH + H+ (R04199, EC 1.17.1.8). Catalysed by 4-hydroxy-tetrahydrodipicolinate reductase: dapB, MTP04_16870.

## Other genes on the map
asd (MTP04_13290): aspartate-semialdehyde dehydrogenase [K00133; EC 1.2.1.11]
